Isoquinoline alkaloid biosynthesis in Pseudomonas aeruginosa
Subsystem of Pseudomonas_aeruginosa_M1608_SEED_model (liaochen1988/Source_code_for_Pseudomonas_Metabolomics_Paper), a genome-scale metabolic model of Pseudomonas aeruginosa. It holds 4 reactions and 2 genes.
The model file names no subsystems; reactions are grouped by the subsystem or pathway that their identifiers have in BiGG, VMH, KEGG or MetaCyc, so a group may be only a fragment of its pathway.

1. S-adenosyl-L-methionine:(S)-coclaurine-N-methyltransferase (rxn03208_c0), EC 2.1.1.115, 2.1.1.140
   S-Adenosyl-L-methionine + (S)-Coclaurine ⇌ S-Adenosyl-homocysteine + H+ + (S)-N-Methylcoclaurine  (cytosol_0)
   Genes: fig|287.6622.peg.3415

2. (S)-Tetrahydrocolumbamine:oxigen oxidoreductase (rxn02642_c0), EC 1.3.3.8
   2 O2 + H+ + Isocorypalmine ⇌ 2 H2O2 + Columbamine  (cytosol_0)
   Genes: fig|287.6622.peg.4005

3. tetrahydropalmatine:oxygen oxidoreductase (rxn13952_c0), EC 1.3.3.8
   2 O2 + H+ + Tetrahydropalmatine ⇌ 2 H2O2 + Palmatine  (cytosol_0)
   Genes: fig|287.6622.peg.4005

4. (S)-Tetrahydroberberine:oxigen oxidoreductase (rxn02067_c0), EC 1.3.3.8
   2 O2 + H+ + (S)-Canadine ⇌ 2 H2O2 + Berberine  (cytosol_0)
   Genes: fig|287.6622.peg.4005